One subsystem of AGORA2 Staphylococcus aureus subsp aureus CIG1165, a genome-scale metabolic model of Staphylococcus aureus subsp aureus CIG1165, version 2.01: 13 reactions and 12 genes.

1. 3,4-Dihydroxy-2-butanone-4-phosphate synthase, EC 4.1.99.12
   D-ribulose 5-phosphate(2-) -> 3,4-dihydroxy-2-butanone 4-phosphate + Formate + proton  (cytosol)
   Genes: 931434.3.2300_6.peg

2. riboflavin synthase, EC 2.5.1.9
   4-(1-D-Ribitylamino)-5-aminouracil + 3,4-dihydroxy-2-butanone 4-phosphate -> 6,7-Dimethyl-8-(1-D-ribityl)lumazine + 2 Water + hydrogenphosphate  (cytosol)
   Genes: 931434.3.2299_8.peg

3. riboflavin synthase, EC 2.5.1.9
   2 6,7-Dimethyl-8-(1-D-ribityl)lumazine -> 4-(1-D-Ribitylamino)-5-aminouracil + Riboflavin  (cytosol)
   Genes: 931434.3.2301_10.peg

4. Riboflavin Kinase, EC 2.7.1.26
   ATP + Riboflavin -> ADP + FMN + proton  (cytosol)
   Genes: 931434.3.1736_17_19.peg

5. FMN Adenylyltransferase, EC 2.7.7.2
   ATP + FMN + proton -> Flavin adenine dinucleotide oxidized + Diphosphate  (cytosol)
   Genes: 931434.3.1736_17_19.peg

6. FMN reductase, EC 1.5.1.29
   FMN + proton + Nicotinamide adenine dinucleotide - reduced -> Reduced FMN + Nicotinamide adenine dinucleotide  (cytosol)
   Genes: DH41_RS08735

7. diaminohydroxyphosphoribosylaminopryrimidine deaminase (25drapp), EC 3.5.4.26
   2,5-Diamino-6-(ribosylamino)-4-(3H)-pyrimidinone 5-phosphate + Water + proton -> 5-Amino-6-(5-phosphoribosylamino)uracil + Ammonium  (cytosol)
   Genes: 931434.3.2302_2_5.peg

8. 5-amino-6-(5-phosphoribosylamino)uracil reductase, EC 1.1.1.193
   5-Amino-6-(5-phosphoribosylamino)uracil + proton + Nicotinamide adenine dinucleotide phosphate - reduced -> 5-Amino-6-(5-phosphoribitylamino)uracil + Nicotinamide adenine dinucleotide phosphate  (cytosol)
   Genes: 931434.3.2302_2_5.peg

9. pyrimidine phosphatase, EC 3.1.3.-
   5-Amino-6-(5-phosphoribitylamino)uracil + Water -> 4-(1-D-Ribitylamino)-5-aminouracil + hydrogenphosphate  (cytosol)
   Genes: 931434.3.1424.peg

10. Ferroxidase, EC 1.16.3.1
   4 Fe2+ + 4 proton + O2 -> 4 Fe3+ + 2 Water  (cytosol)
   Genes: DH41_RS17410

11. GTP cyclohydrolase II, EC 3.5.4.25
   GTP + 3 Water -> 2,5-Diamino-6-hydroxy-4-(5-phosphoribosylamino)-pyrimidine + Formate + 2 proton + Diphosphate  (cytosol)
   Genes: 931434.3.2300_6.peg

12. diaminohydroxyphosphoribosylaminopyrimidine deaminase, EC 3.5.4.26
   2,5-Diamino-6-hydroxy-4-(5-phosphoribosylamino)-pyrimidine + Water + proton -> 5-Amino-6-(5-phosphoribosylamino)uracil + Ammonium  (cytosol)
   Genes: DH41_RS15715 and DH41_RS15715

13. GTP diphosphokinase, EC 2.7.6.5
   ATP + GTP -> AMP + Guanosine 3-diphosphate 5-triphosphate + proton  (cytosol)
   Genes: DH41_RS15050 or (DH41_RS06140 or DH41_RS11635)

Subsystem: Vitamin B2 metabolism